Lysine biosynthesis - Lactococcus lactis subsp. cremoris MG1363
KEGG pathway llm00300
Organism: Lactococcus lactis subsp. cremoris MG1363 (Prokaryotes > Bacteria > Bacilli > Lactococcus)
Derived from the reference map by orthology, which does not show that the pathway is active here.
Class: Metabolism > Amino acid metabolism

[Lysine biosynthesis, acetyl-DAP pathway, aspartate => lysine (module M00525, partly present)]
(1) L-Aspartate => 4-Phospho-L-aspartate. ATP + L-Aspartate <=> ADP + 4-Phospho-L-aspartate (R00480, EC 2.7.2.4). Catalysed by aspartate kinase: thrA (llmg_1820).
(2) 4-Phospho-L-aspartate => L-Aspartate 4-semialdehyde. L-Aspartate 4-semialdehyde + Orthophosphate + NADP+ <=> 4-Phospho-L-aspartate + NADPH + H+ (R02291, EC 1.2.1.11). Catalysed by aspartate-semialdehyde dehydrogenase: asd (llmg_0871).
(3) L-Aspartate 4-semialdehyde => (2S,4S)-4-Hydroxy-2,3,4,5-tetrahydrodipicolinate. L-Aspartate 4-semialdehyde + Pyruvate <=> (2S,4S)-4-Hydroxy-2,3,4,5-tetrahydrodipicolinate + H2O (R10147, EC 4.3.3.7). Catalysed by 4-hydroxy-tetrahydrodipicolinate synthase: dapA (llmg_0874).
(4) (2S,4S)-4-Hydroxy-2,3,4,5-tetrahydrodipicolinate => 2,3,4,5-Tetrahydrodipicolinate. 2,3,4,5-Tetrahydrodipicolinate + NAD+ + H2O <=> (2S,4S)-4-Hydroxy-2,3,4,5-tetrahydrodipicolinate + NADH + H+ (R04198, EC 1.17.1.8). Catalysed by 4-hydroxy-tetrahydrodipicolinate reductase: dapB (llmg_0940). Alternatively: 2,3,4,5-Tetrahydrodipicolinate + NADP+ + H2O <=> (2S,4S)-4-Hydroxy-2,3,4,5-tetrahydrodipicolinate + NADPH + H+ (R04199, EC 1.17.1.8). Catalysed by 4-hydroxy-tetrahydrodipicolinate reductase: dapB.
(5) 2,3,4,5-Tetrahydrodipicolinate => N-Acetyl-L-2-amino-6-oxopimelate. Reaction R04364. No gene is listed for this step.
(6) N-Acetyl-L-2-amino-6-oxopimelate => N6-Acetyl-LL-2,6-diaminoheptanedioate. N6-Acetyl-LL-2,6-diaminoheptanedioate + 2-Oxoglutarate <=> N-Acetyl-L-2-amino-6-oxopimelate + L-Glutamate (R04467, EC 2.6.1.-). Catalysed by aminotransferase: araT (llmg_0066).
(7) N6-Acetyl-LL-2,6-diaminoheptanedioate <=> LL-2,6-Diaminoheptanedioate. N6-Acetyl-LL-2,6-diaminoheptanedioate + H2O <=> Acetate + LL-2,6-Diaminoheptanedioate (R02733, EC 3.5.1.47). Catalysed by N-acetyldiaminopimelate deacetylase: hipO1 (llmg_0292).
(8) LL-2,6-Diaminoheptanedioate <=> meso-2,6-Diaminoheptanedioate. Reaction R02735. No gene is listed for this step.
(9) meso-2,6-Diaminoheptanedioate => L-Lysine. meso-2,6-Diaminoheptanedioate <=> L-Lysine + CO2 (R00451, EC 4.1.1.20). Catalysed by diaminopimelate decarboxylase: lysA (llmg_1185).

[Lysine biosynthesis, succinyl-DAP pathway, aspartate => lysine (module M00016, partly present)]
(1) L-Aspartate => 4-Phospho-L-aspartate. Reaction R00480 (thrA), as in step 1 of module M00525.
(2) 4-Phospho-L-aspartate => L-Aspartate 4-semialdehyde. Reaction R02291 (asd), as in step 2 of module M00525.
(3) L-Aspartate 4-semialdehyde => (2S,4S)-4-Hydroxy-2,3,4,5-tetrahydrodipicolinate. Reaction R10147 (dapA), as in step 3 of module M00525.
(4) (2S,4S)-4-Hydroxy-2,3,4,5-tetrahydrodipicolinate => 2,3,4,5-Tetrahydrodipicolinate. Reaction R04198 (dapB), as in step 4 of module M00525. Alternatively: Reaction R04199 (dapB), as in step 4 of module M00525.
(5) 2,3,4,5-Tetrahydrodipicolinate => N-Succinyl-2-L-amino-6-oxoheptanedioate. Succinyl-CoA + 2,3,4,5-Tetrahydrodipicolinate + H2O <=> CoA + N-Succinyl-2-L-amino-6-oxoheptanedioate (R04365, EC 2.3.1.117). Catalysed by 2,3,4,5-tetrahydropyridine-2,6-dicarboxylate N-succinyltransferase: dapD (llmg_0291).
(6) N-Succinyl-2-L-amino-6-oxoheptanedioate <=> N-Succinyl-LL-2,6-diaminoheptanedioate. N-Succinyl-LL-2,6-diaminoheptanedioate + 2-Oxoglutarate <=> N-Succinyl-2-L-amino-6-oxoheptanedioate + L-Glutamate (R04475, EC 2.6.1.17). Catalysed by acetylornithine/N-succinyldiaminopimelate aminotransferase: argD (llmg_1756).
(7) N-Succinyl-LL-2,6-diaminoheptanedioate => LL-2,6-Diaminoheptanedioate. Reaction R02734. No gene is listed for this step.
(8) LL-2,6-Diaminoheptanedioate <=> meso-2,6-Diaminoheptanedioate. Reaction R02735. No gene is listed for this step.
(9) meso-2,6-Diaminoheptanedioate => L-Lysine. Reaction R00451 (lysA), as in step 9 of module M00525.

[Further reactions]
* UDP-N-acetylmuramoyl-L-alanyl-gamma-D-glutamyl-meso-2,6-diaminopimelate => UDP-N-acetylmuramoyl-L-alanyl-D-glutamyl-6-carboxy-L-lysyl-D-alanyl-D-alanine. ATP + UDP-N-acetylmuramoyl-L-alanyl-gamma-D-glutamyl-meso-2,6-diaminopimelate + D-Alanyl-D-alanine <=> ADP + Orthophosphate + UDP-N-acetylmuramoyl-L-alanyl-D-glutamyl-6-carboxy-L-lysyl-D-alanyl-D-alanine (R04617, EC 6.3.2.10). Catalysed by UDP-N-acetylmuramoyl-tripeptide--D-alanyl-D-alanine ligase: murF (llmg_0361).
* L-Homoserine <=> L-Aspartate 4-semialdehyde. L-Homoserine + NAD+ <=> L-Aspartate 4-semialdehyde + NADH + H+ (R01773, EC 1.1.1.3). Catalysed by homoserine dehydrogenase: hom (llmg_1332).
* L-Homoserine <=> L-Aspartate 4-semialdehyde. L-Homoserine + NADP+ <=> L-Aspartate 4-semialdehyde + NADPH + H+ (R01775, EC 1.1.1.3). Catalysed by homoserine dehydrogenase: hom.
